Nitrogen cycle - Nelumbo nucifera (sacred lotus)
KEGG pathway nnu01310
Organism: Nelumbo nucifera (sacred lotus) (Eukaryotes > Plants > Eudicots > Lotus family)
Projected from a reference pathway through KEGG orthologs, so not all of it need apply to this organism.
Class: Pathway map

This map is essentially the same as map00910 Nitrogen metabolism, but an emphasis here is how chemical compounds are transformed as a biogeochemical cycle and how different microorganisms are involved in specific transformation processes represented by KEGG module M numbers. They include: nitrogen fixation of converting atmospheric nitrogen to ammonia by diazotrophs, such as Rhizobium and Klebsiella, nitrification or oxidation of ammonia to nitrite and nitrate by denitrifying bacteria, such as Nitrosospira, denitrification or reduction of nitrate ultimately to molecular nitrogen by denitrifying bacteria, such as Pseudomonas, dissimilatory nitrate reduction from nitrate to ammonia by many bacteria including Enterobacteria, and annamox or anaerobic ammonium oxidation for conversion of nitrite and ammonium ion directly to molecular nitrogen by certain Planctomycetota. In the nitrogen cycle, eukaryotes are involved only in the energy-consuming assimilatory nitrate reduction. More details of organism groups responsible for each transformation step can be viewed from Taxonomy mapping.

Assimilatory nitrate reduction, nitrate => ammonia (module M00531, complete in this genome):
1. Nitrate => Nitrite. Nitrite + NAD+ + H2O <=> Nitrate + NADH + H+ (R00794, EC 1.7.1.1, 1.7.1.2). Catalysed by nitrate reductase (NAD(P)H): 104589330, 104589753. Alternatively: Nitrite + NADP+ + H2O <=> Nitrate + NADPH + H+ (R00796, EC 1.7.1.2, 1.7.1.3). Catalysed by nitrate reductase (NAD(P)H): 104589330, 104589753.
2. Nitrite => Ammonia. Ammonia + 2 H2O + 6 Oxidized ferredoxin <=> Nitrite + 6 Reduced ferredoxin + 6 H+ (R00790, EC 1.7.7.1). Catalysed by ferredoxin-nitrite reductase: NIR1 (104601782).

Modules complete in this genome:
Assimilatory nitrate reduction, nitrate => ammonia (M00531)
